Pathway: Metabolic pathways - Phalacrocorax carbo (great cormorant) (part 2 of 11)
KEGG pathway pcao01100
Organism: Phalacrocorax carbo (great cormorant) (Eukaryotes > Animals > Birds > other Neoaves)
Genes are placed on KEGG's reference pathway by orthology. The organism may not use every step.

Glucuronate pathway (uronate pathway) (module M00014, complete in this genome)
Step 6: 3-Dehydro-L-gulonate <=> L-Xylulose. 3-Dehydro-L-gulonate <=> L-Xylulose + CO2 (R01905, EC 4.1.1.34). Catalysed by dehydro-L-gulonate decarboxylase: BKGD (104039957).
Step 7: L-Xylulose <=> Xylitol. Xylitol + NADP+ <=> L-Xylulose + NADPH + H+ (R01904, EC 1.1.1.10). Catalysed by L-xylulose reductase: DCXR (104044282).
Step 8: Xylitol <=> D-Xylulose. Xylitol + NAD+ <=> D-Xylulose + NADH + H+ (R01896, EC 1.1.1.14). Catalysed by L-iditol 2-dehydrogenase: SORD (104045948).
Step 9: D-Xylulose <=> D-Xylulose 5-phosphate. ATP + D-Xylulose <=> ADP + D-Xylulose 5-phosphate (R01639, EC 2.7.1.17). Catalysed by xylulokinase: XYLB (104053599).

Adenine ribonucleotide degradation, AMP => Urate (module M00958, complete in this genome)
Step 1: AMP <=> IMP. AMP + H2O <=> IMP + Ammonia (R00181, EC 3.5.4.6). Catalysed by AMP deaminase: AMPD3 (104042505), AMPD1 (104051962).
Step 2: IMP <=> Inosine. IMP + H2O <=> Inosine + Orthophosphate (R01126, EC 3.1.3.5). Catalysed by 5'-nucleotidase: NT5M (104039576), NT5C1A (104042317), NT5C2 (104043116), 104049227, NT5C1B (104050344), NT5C (104052453); 5'-nucleotidase: NT5E (104042351).
Step 3: From the substrate of step 1: AMP <=> Adenosine. AMP + H2O <=> Adenosine + Orthophosphate (R00183, EC 3.1.3.5). Catalysed by 5'-nucleotidase: NT5M, NT5C1A, NT5C2, 104049227, NT5C1B, NT5C; 5'-nucleotidase: NT5E.
Step 4: Adenosine <=> Inosine. Adenosine + H2O <=> Inosine + Ammonia (R01560, EC 3.5.4.4). Catalysed by adenosine deaminase: ADA (104049194); purine-nucleoside/S-methyl-5'-thioadenosine phosphorylase / adenosine deaminase: LACC1 (104047674); adenosine deaminase CECR1: ADA2 (104051564).
Step 5: Inosine <=> Hypoxanthine. Inosine + Orthophosphate <=> Hypoxanthine + alpha-D-Ribose 1-phosphate (R01863, EC 2.4.2.1). Catalysed by purine-nucleoside phosphorylase: PNP (104044898); purine-nucleoside/S-methyl-5'-thioadenosine phosphorylase / adenosine deaminase: LACC1.
Step 6: Hypoxanthine <=> Xanthine. Hypoxanthine + NAD+ + H2O <=> Xanthine + NADH + H+ (R01768, EC 1.17.1.4). Catalysed by xanthine dehydrogenase/oxidase: XDH (104044735). Alternatively: Hypoxanthine + Oxygen + H2O <=> Xanthine + Hydrogen peroxide (R01769, EC 1.17.3.2). Catalysed by xanthine dehydrogenase/oxidase: XDH.
Step 7: Xanthine <=> Urate. Xanthine + NAD+ + H2O <=> Urate + NADH + H+ (R02103, EC 1.17.1.4). Catalysed by xanthine dehydrogenase/oxidase: XDH. Alternatively: Xanthine + H2O + Oxygen <=> Urate + Hydrogen peroxide (R02107, EC 1.17.3.2). Catalysed by xanthine dehydrogenase/oxidase: XDH.

Deoxyribonucleotide biosynthesis, ADP/GDP/CDP/UDP => dATP/dGTP/dCTP/dUTP (module M00053, complete in this genome)
Step 1: ADP <=> dADP. dADP + Thioredoxin disulfide + H2O <=> Thioredoxin + ADP (R02017, EC 1.17.4.1). Catalysed by ribonucleoside-diphosphate reductase subunit M1: RRM1 (104041608); ribonucleoside-diphosphate reductase subunit M2: RRM2B (104045352), RRM2 (104053148).
Step 2: dADP <=> dATP. ATP + dADP <=> ADP + dATP (R01137, EC 2.7.4.6). Catalysed by nucleoside-diphosphate kinase: 104039592, NME1 (104043698), NME7 (104045771), NME3 (104047358), NME6 (104049386); adenylate/nucleoside-diphosphate kinase: AK9 (104044552).
Step 3: New starting compound: GDP <=> dGDP. dGDP + Thioredoxin disulfide + H2O <=> GDP + Thioredoxin (R02019, EC 1.17.4.1). Catalysed by ribonucleoside-diphosphate reductase subunit M1: RRM1; ribonucleoside-diphosphate reductase subunit M2: RRM2B, RRM2.
Step 4: dGDP <=> dGTP. ATP + dGDP <=> ADP + dGTP (R01857, EC 2.7.4.6). Catalysed by nucleoside-diphosphate kinase: 104039592, NME1, NME7, NME3, NME6; adenylate/nucleoside-diphosphate kinase: AK9.
Step 5: New starting compound: CDP <=> dCDP. dCDP + Thioredoxin disulfide + H2O <=> Thioredoxin + CDP (R02024, EC 1.17.4.1). Catalysed by ribonucleoside-diphosphate reductase subunit M1: RRM1; ribonucleoside-diphosphate reductase subunit M2: RRM2B, RRM2.
Step 6: dCDP <=> dCTP. ATP + dCDP <=> ADP + dCTP (R02326, EC 2.7.4.6). Catalysed by nucleoside-diphosphate kinase: 104039592, NME1, NME7, NME3, NME6; adenylate/nucleoside-diphosphate kinase: AK9.
Step 7: New starting compound: UDP <=> dUDP. dUDP + Thioredoxin disulfide + H2O <=> Thioredoxin + UDP (R02018, EC 1.17.4.1). Catalysed by ribonucleoside-diphosphate reductase subunit M1: RRM1; ribonucleoside-diphosphate reductase subunit M2: RRM2B, RRM2.
Step 8: dUDP <=> dUTP. ATP + dUDP <=> ADP + dUTP (R02331, EC 2.7.4.6). Catalysed by nucleoside-diphosphate kinase: 104039592, NME1, NME7, NME3, NME6; adenylate/nucleoside-diphosphate kinase: AK9.

Steroid hormone biosynthesis, cholesterol => pregnenolone => progesterone (module M00107, complete in this genome)
Step 1: Cholesterol <=> 20alpha-Hydroxycholesterol. Cholesterol + Oxygen + 2 H+ + 2 Reduced adrenal ferredoxin <=> 20alpha-Hydroxycholesterol + H2O + 2 Oxidized adrenal ferredoxin (R01454, EC 1.14.15.6). Catalysed by cholesterol monooxygenase (side-chain-cleaving): 104053002.
Step 2: 20alpha-Hydroxycholesterol <=> 20alpha,22beta-Dihydroxycholesterol. 20alpha-Hydroxycholesterol + Oxygen + 2 Reduced adrenal ferredoxin + 2 H+ <=> 20alpha,22beta-Dihydroxycholesterol + H2O + 2 Oxidized adrenal ferredoxin (R04854, EC 1.14.15.6). Catalysed by cholesterol monooxygenase (side-chain-cleaving): 104053002.
Step 3: From the substrate of step 1: Cholesterol <=> 22(R)-Hydroxycholesterol. Cholesterol + Oxygen + 2 Reduced adrenal ferredoxin + 2 H+ <=> 22(R)-Hydroxycholesterol + H2O + 2 Oxidized adrenal ferredoxin (R02723, EC 1.14.15.6). Catalysed by cholesterol monooxygenase (side-chain-cleaving): 104053002.
Step 4: 22(R)-Hydroxycholesterol <=> 20alpha,22beta-Dihydroxycholesterol. 22(R)-Hydroxycholesterol + Oxygen + 2 Reduced adrenal ferredoxin + 2 H+ <=> 20alpha,22beta-Dihydroxycholesterol + H2O + 2 Oxidized adrenal ferredoxin (R04855, EC 1.14.15.6). Catalysed by cholesterol monooxygenase (side-chain-cleaving): 104053002.
Step 5: 20alpha,22beta-Dihydroxycholesterol <=> Pregnenolone. 20alpha,22beta-Dihydroxycholesterol + Oxygen + 2 Reduced adrenal ferredoxin + 2 H+ <=> 4-Methylpentanal + Pregnenolone + 2 H2O + 2 Oxidized adrenal ferredoxin (R03933, EC 1.14.15.6). Catalysed by cholesterol monooxygenase (side-chain-cleaving): 104053002.
Step 6: Pregnenolone <=> Progesterone. Pregnenolone + NAD+ <=> Progesterone + NADH + H+ (R02216, EC 1.1.1.145, 5.3.3.1). Catalysed by 3beta-hydroxy-Delta5-steroid dehydrogenase / steroid Delta-isomerase: HSD3B1 (104053168).

Tyrosine degradation, tyrosine => homogentisate (module M00044, complete in this genome)
Step 1: L-Tyrosine <=> 3-(4-Hydroxyphenyl)pyruvate. L-Tyrosine + 2-Oxoglutarate <=> 3-(4-Hydroxyphenyl)pyruvate + L-Glutamate (R00734, EC 2.6.1.1, 2.6.1.5). Catalysed by tyrosine aminotransferase: TAT (104043323); aspartate aminotransferase, cytoplasmic: GOT1 (104043768); aspartate aminotransferase, mitochondrial: GOT2 (104044275). Alternatively: L-Tyrosine + H2O + Oxygen <=> 3-(4-Hydroxyphenyl)pyruvate + Ammonia + Hydrogen peroxide (R00729, EC 1.4.3.2). Catalysed by L-amino-acid oxidase: 104047030.
Step 2: 3-(4-Hydroxyphenyl)pyruvate <=> Homogentisate. 3-(4-Hydroxyphenyl)pyruvate + Oxygen <=> Homogentisate + CO2 (R02521, EC 1.13.11.27). Catalysed by 4-hydroxyphenylpyruvate dioxygenase: HPD (104046245).
Step 3: Homogentisate <=> 4-Maleylacetoacetate. Homogentisate + Oxygen <=> 4-Maleylacetoacetate (R02519, EC 1.13.11.5). Catalysed by homogentisate 1,2-dioxygenase: HGD (104046277).
Step 4: 4-Maleylacetoacetate <=> 4-Fumarylacetoacetate (R03181, EC 5.2.1.2). Catalysed by maleylacetoacetate isomerase: GSTZ1 (104040367).
Step 5: 4-Fumarylacetoacetate <=> Acetoacetate + Fumarate. Acetoacetate + Fumarate <=> 4-Fumarylacetoacetate + H2O (R01364, EC 3.7.1.2). Catalysed by fumarylacetoacetase: FAH (104049014).

Citrate cycle, second carbon oxidation, 2-oxoglutarate => oxaloacetate (module M00011, complete in this genome)
Step 1: 2-Oxoglutarate + Enzyme N6-(lipoyl)lysine => [Dihydrolipoyllysine-residue succinyltransferase] S-succinyldihydrolipoyllysine. 2-Oxoglutarate + Thiamin diphosphate <=> 3-Carboxy-1-hydroxypropyl-ThPP + CO2 (R00621, EC 1.2.4.2). Catalysed by 2-oxoglutarate dehydrogenase E1 component: OGDHL (104044157). Then: 3-Carboxy-1-hydroxypropyl-ThPP + Enzyme N6-(lipoyl)lysine <=> [Dihydrolipoyllysine-residue succinyltransferase] S-succinyldihydrolipoyllysine + Thiamin diphosphate (R03316, EC 1.2.4.2). Catalysed by 2-oxoglutarate dehydrogenase E1 component: OGDHL. Alternatively: 2-Oxoglutarate + Enzyme N6-(lipoyl)lysine <=> [Dihydrolipoyllysine-residue succinyltransferase] S-succinyldihydrolipoyllysine + CO2 (R01700, EC 1.2.4.2). Catalysed by 2-oxoglutarate dehydrogenase E1 component: OGDHL.
Step 2: [Dihydrolipoyllysine-residue succinyltransferase] S-succinyldihydrolipoyllysine => Succinyl-CoA + Enzyme N6-(dihydrolipoyl)lysine. Succinyl-CoA + Enzyme N6-(dihydrolipoyl)lysine <=> CoA + [Dihydrolipoyllysine-residue succinyltransferase] S-succinyldihydrolipoyllysine (R02570, EC 2.3.1.61). Catalysed by 2-oxoglutarate dehydrogenase E2 component (dihydrolipoamide succinyltransferase): DLST (104049982).
Step 3: Enzyme N6-(dihydrolipoyl)lysine <=> Enzyme N6-(lipoyl)lysine. Enzyme N6-(dihydrolipoyl)lysine + NAD+ <=> Enzyme N6-(lipoyl)lysine + NADH + H+ (R07618, EC 1.8.1.4). Catalysed by dihydrolipoyl dehydrogenase: DLD (104044344).
Step 4: Succinyl-CoA <=> Succinate. GTP + Succinate + CoA <=> GDP + Orthophosphate + Succinyl-CoA (R00432, EC 6.2.1.4). Catalysed by succinyl-CoA synthetase alpha subunit: SUCLG1 (104049574); succinyl-CoA synthetase beta subunit: SUCLA2 (104042837), SUCLG2 (104050714). Alternatively: ITP + Succinate + CoA <=> IDP + Orthophosphate + Succinyl-CoA (R00727, EC 6.2.1.4). Catalysed by succinyl-CoA synthetase alpha subunit: SUCLG1; succinyl-CoA synthetase beta subunit: SUCLA2, SUCLG2.
Step 5: Succinate <=> Fumarate. Quinone + Succinate <=> Hydroquinone + Fumarate (R02164, EC 1.3.5.1). Catalysed by succinate dehydrogenase (ubiquinone) flavoprotein subunit: SDHA (104041727); succinate dehydrogenase (ubiquinone) iron-sulfur subunit: SDHB (104045029); succinate dehydrogenase (ubiquinone) cytochrome b560 subunit: SDHC (104044266); succinate dehydrogenase (ubiquinone) membrane anchor subunit: SDHD (104039473).
Step 6: Fumarate <=> (S)-Malate. (S)-Malate <=> Fumarate + H2O (R01082, EC 4.2.1.2). Catalysed by fumarate hydratase, class II: FH (104039391).
Step 7: (S)-Malate <=> Oxaloacetate. (S)-Malate + NAD+ <=> Oxaloacetate + NADH + H+ (R00342, EC 1.1.1.37). Catalysed by malate dehydrogenase: MDH1 (104043504); malate dehydrogenase: MDH2 (104049922).

Tetrahydrobiopterin biosynthesis, GTP => BH4 (module M00842, complete in this genome)
Step 1: GTP <=> Formamidopyrimidine nucleoside triphosphate. GTP + H2O <=> Formamidopyrimidine nucleoside triphosphate (R00428, EC 3.5.4.16). Catalysed by GTP cyclohydrolase IA: GCH1 (104046756).
Step 2: Formamidopyrimidine nucleoside triphosphate <=> 2,5-Diaminopyrimidine nucleoside triphosphate. Formamidopyrimidine nucleoside triphosphate + H2O <=> 2,5-Diaminopyrimidine nucleoside triphosphate + Formate (R05046, EC 3.5.4.16). Catalysed by GTP cyclohydrolase IA: GCH1.
Step 3: 2,5-Diaminopyrimidine nucleoside triphosphate <=> 2,5-Diamino-6-(5'-triphosphoryl-3',4'-trihydroxy-2'-oxopentyl)-amino-4-oxopyrimidine (R05048, EC 3.5.4.16). Catalysed by GTP cyclohydrolase IA: GCH1.
Step 4: 2,5-Diamino-6-(5'-triphosphoryl-3',4'-trihydroxy-2'-oxopentyl)-amino-4-oxopyrimidine <=> 7,8-Dihydroneopterin 3'-triphosphate. 7,8-Dihydroneopterin 3'-triphosphate + H2O <=> 2,5-Diamino-6-(5'-triphosphoryl-3',4'-trihydroxy-2'-oxopentyl)-amino-4-oxopyrimidine (R04639, EC 3.5.4.16). Catalysed by GTP cyclohydrolase IA: GCH1.
Step 5: 7,8-Dihydroneopterin 3'-triphosphate <=> 6-Pyruvoyltetrahydropterin. 7,8-Dihydroneopterin 3'-triphosphate <=> 6-Pyruvoyltetrahydropterin + Triphosphate (R04286, EC 4.2.3.12). Catalysed by 6-pyruvoyltetrahydropterin/6-carboxytetrahydropterin synthase: PTS (104052863).
Step 6: 6-Pyruvoyltetrahydropterin <=> Tetrahydrobiopterin. Tetrahydrobiopterin + 2 NADP+ <=> 6-Pyruvoyltetrahydropterin + 2 NADPH + 2 H+ (R08208, EC 1.1.1.153). Catalysed by sepiapterin reductase: SPR (104039448).

Pyrimidine deoxyribonucleotide biosynthesis, UDP => dTTP (module M00938, complete in this genome)
Step 1: UDP <=> dUDP. Reaction R02018 (RRM1, RRM2B, RRM2), as in step 7 of module M00053.
Step 2: dUDP <=> dUTP. Reaction R02331 (104039592, NME1, NME7, NME3, NME6, AK9), as in step 8 of module M00053.
Step 3: dUTP <=> dUMP. dUTP + H2O <=> dUMP + Diphosphate (R02100, EC 3.6.1.23). Catalysed by dUTP diphosphatase: DUT (104040612).
Step 4: dUMP <=> dTMP. dUMP + 5,10-Methylenetetrahydrofolate <=> Dihydrofolate + dTMP (R02101, EC 2.1.1.45). Catalysed by thymidylate synthase: TYMS (104052187).
Step 5: dTMP <=> dTDP. ATP + dTMP <=> ADP + dTDP (R02094, EC 2.7.4.9). Catalysed by dTMP kinase: DTYMK (104052554).
Step 6: dTDP <=> dTTP. ATP + dTDP <=> ADP + dTTP (R02093, EC 2.7.4.6). Catalysed by nucleoside-diphosphate kinase: 104039592, NME1, NME7, NME3, NME6; adenylate/nucleoside-diphosphate kinase: AK9.

Guanine ribonucleotide biosynthesis, IMP => GDP,GTP (module M00050, complete in this genome)
Step 1: IMP <=> Xanthosine 5'-phosphate. IMP + NAD+ + H2O <=> Xanthosine 5'-phosphate + NADH + H+ (R01130, EC 1.1.1.205). Catalysed by IMP dehydrogenase: IMPDH2 (104047706).
Step 2: Xanthosine 5'-phosphate <=> GMP. ATP + Xanthosine 5'-phosphate + Ammonia <=> AMP + Diphosphate + GMP (R01230, EC 6.3.5.2). Catalysed by GMP synthase (glutamine-hydrolysing): GMPS (104046042). Alternatively: ATP + Xanthosine 5'-phosphate + L-Glutamine + H2O <=> AMP + Diphosphate + GMP + L-Glutamate (R01231, EC 6.3.5.2). Catalysed by GMP synthase (glutamine-hydrolysing): GMPS.
Step 3: GMP <=> GDP. ATP + GMP <=> ADP + GDP (R00332, EC 2.7.4.8). Catalysed by guanylate kinase: GUK1 (104044764).
Step 4: GDP <=> GTP. ATP + GDP <=> ADP + GTP (R00330, EC 2.7.4.6). Catalysed by nucleoside-diphosphate kinase: 104039592, NME1, NME7, NME3, NME6; adenylate/nucleoside-diphosphate kinase: AK9.

Pyrimidine ribonucleotide biosynthesis, UMP => UDP/UTP,CDP/CTP (module M00052, complete in this genome)
Step 1: UMP <=> UDP. ATP + UMP <=> ADP + UDP (R00158, EC 2.7.4.14). Catalysed by UMP-CMP kinase: CMPK1 (104042231); UMP-CMP kinase 2, mitochondrial: CMPK2 (104044102).
Step 2: UDP <=> UTP. ATP + UDP <=> ADP + UTP (R00156, EC 2.7.4.6). Catalysed by nucleoside-diphosphate kinase: 104039592, NME1, NME7, NME3, NME6; adenylate/nucleoside-diphosphate kinase: AK9.
Step 3: UTP <=> CTP. ATP + UTP + Ammonia <=> ADP + Orthophosphate + CTP (R00571, EC 6.3.4.2). Catalysed by CTP synthase: CTPS1 (104041426), CTPS2 (104045182). Alternatively: ATP + UTP + L-Glutamine + H2O <=> ADP + Orthophosphate + CTP + L-Glutamate (R00573, EC 6.3.4.2). Catalysed by CTP synthase: CTPS1, CTPS2.
Step 4: CTP <=> CDP. ATP + CDP <=> ADP + CTP (R00570, EC 2.7.4.6). Catalysed by nucleoside-diphosphate kinase: 104039592, NME1, NME7, NME3, NME6; adenylate/nucleoside-diphosphate kinase: AK9.

C1-unit interconversion, eukaryotes (module M00141, complete in this genome)
Step 1: Tetrahydrofolate <=> 5,10-Methylenetetrahydrofolate. 5,10-Methylenetetrahydrofolate + Glycine + H2O <=> Tetrahydrofolate + L-Serine (R00945, EC 2.1.2.1). Catalysed by glycine hydroxymethyltransferase: SHMT1 (104049178), SHMT2 (104053606).
Step 2: 5,10-Methylenetetrahydrofolate <=> 5,10-Methenyltetrahydrofolate. 5,10-Methylenetetrahydrofolate + NADP+ <=> 5,10-Methenyltetrahydrofolate + NADPH (R01220, EC 1.5.1.5). Catalysed by methylenetetrahydrofolate dehydrogenase (NADP+) / methenyltetrahydrofolate cyclohydrolase / formyltetrahydrofolate synthetase: MTHFD1 (104039571). Alternatively: 5,10-Methylenetetrahydrofolate + NAD+ <=> 5,10-Methenyltetrahydrofolate + NADH (R01218, EC 1.5.1.15). Catalysed by methylenetetrahydrofolate dehydrogenase(NAD+) / 5,10-methenyltetrahydrofolate cyclohydrolase: MTHFD2 (104042290), MTHFD2L (104045807).
Step 3: 5,10-Methenyltetrahydrofolate <=> 10-Formyltetrahydrofolate. 5,10-Methenyltetrahydrofolate + H2O <=> 10-Formyltetrahydrofolate + H+ (R01655, EC 3.5.4.9). Catalysed by methylenetetrahydrofolate dehydrogenase (NADP+) / methenyltetrahydrofolate cyclohydrolase / formyltetrahydrofolate synthetase: MTHFD1; methylenetetrahydrofolate dehydrogenase(NAD+) / 5,10-methenyltetrahydrofolate cyclohydrolase: MTHFD2, MTHFD2L.
Step 4: 10-Formyltetrahydrofolate <=> Tetrahydrofolate. Tetrahydrofolate + Formate + ATP <=> ADP + Orthophosphate + 10-Formyltetrahydrofolate (R00943, EC 6.3.4.3). Catalysed by methylenetetrahydrofolate dehydrogenase (NADP+) / methenyltetrahydrofolate cyclohydrolase / formyltetrahydrofolate synthetase: MTHFD1; monofunctional C1-tetrahydrofolate synthase, mitochondrial: MTHFD1L (104041839).

Sphingosine biosynthesis (module M00099, complete in this genome)
Step 1: Palmitoyl-CoA <=> 3-Dehydrosphinganine. Palmitoyl-CoA + L-Serine <=> 3-Dehydrosphinganine + CoA + CO2 (R01281, EC 2.3.1.50). Catalysed by serine palmitoyltransferase: 104041454, SPTLC1 (104048767), SPTLC3 (104052042), SPTLC2 (104052869).
Step 2: 3-Dehydrosphinganine <=> Sphinganine. Sphinganine + NADP+ <=> 3-Dehydrosphinganine + NADPH + H+ (R02978, EC 1.1.1.102). Catalysed by 3-dehydrosphinganine reductase: KDSR (104043561).
Step 3: Sphinganine <=> Dihydroceramide. Acyl-CoA + Sphinganine <=> CoA + Dihydroceramide (R06517, EC 2.3.1.291, 2.3.1.297, 2.3.1.298, 2.3.1.299). Catalysed by sphingoid base N-stearoyltransferase: CERS1 (104048555); sphingoid base N-palmitoyltransferase: CERS5 (104050742); very-long-chain ceramide synthase: 104049943; very-long-chain ceramide synthase / ultra-long-chain ceramide synthase: CERS3 (104046209).
Step 4: Dihydroceramide <=> N-Acylsphingosine. Dihydroceramide + 2 Ferrocytochrome b5 + Oxygen + 2 H+ <=> N-Acylsphingosine + 2 Ferricytochrome b5 + 2 H2O (R06519, EC 1.14.19.17). Catalysed by sphingolipid 4-desaturase/C4-monooxygenase: DEGS1 (104041661), DEGS2 (104042431).
Step 5: N-Acylsphingosine <=> Sphingosine. N-Acylsphingosine + H2O <=> Fatty acid + Sphingosine (R01494, EC 3.5.1.23). Catalysed by alkaline ceramidase: ACER1 (104041473), ACER2 (104049305); acid ceramidase: ASAH1 (104041030); neutral ceramidase: ASAH2 (104044721).

Keratan sulfate degradation (module M00079, complete in this genome)
Step 1: Keratan sulfate <=> (Gal)2 (GlcNAc)2 (S)3. Reaction R07805. No gene is listed for this step.
Step 2: (Gal)2 (GlcNAc)2 (S)3 <=> (Gal)2 (GlcNAc)2 (S)2. G01945 + H2O <=> G01977 + Sulfate (R07806, EC 3.1.6.4). Catalysed by N-acetylgalactosamine-6-sulfatase: GALNS (104050843).
Step 3: (Gal)2 (GlcNAc)2 (S)2 <=> (Gal)1 (GlcNAc)2 (S)2. G01977 + H2O <=> G13073 + D-Galactose (R07807, EC 3.2.1.23). Catalysed by beta-galactosidase: GLB1 (104041663).
Step 4: (Gal)1 (GlcNAc)2 (S)2 <=> (Gal)1 (GlcNAc)2 (S)1. G13073 + H2O <=> G13074 + Sulfate (R07808, EC 3.1.6.14). Catalysed by N-acetylglucosamine-6-sulfatase: GNS (104049326).
Step 5: (Gal)1 (GlcNAc)2 (S)1 <=> (Gal)1 (GlcNAc)1 (S)1. G13074 + H2O <=> G01391 + N-Acetyl-D-glucosamine (R07809, EC 3.2.1.52). Catalysed by hexosaminidase: HEXB (104046414).
* Alternative to steps 4-5: (Gal)1 (GlcNAc)2 (S)2 <=> (Gal)1 (GlcNAc)1 (S)1. G13073 + H2O <=> G01391 + N-Acetyl-D-glucosamine 6-sulfate (R07810, EC 3.2.1.52). Catalysed by hexosaminidase: HEXB.

Guanine ribonucleotide degradation, GMP => Urate (module M00959, complete in this genome)
Step 1: GMP <=> Guanosine. GMP + H2O <=> Guanosine + Orthophosphate (R01227, EC 3.1.3.5). Catalysed by 5'-nucleotidase: NT5M, NT5C1A, NT5C2, 104049227, NT5C1B, NT5C; 5'-nucleotidase: NT5E.
Step 2: Guanosine <=> Guanine. Guanosine + Orthophosphate <=> Guanine + alpha-D-Ribose 1-phosphate (R02147, EC 2.4.2.1). Catalysed by purine-nucleoside phosphorylase: PNP; purine-nucleoside/S-methyl-5'-thioadenosine phosphorylase / adenosine deaminase: LACC1.
Step 3: Guanine <=> Xanthine. Guanine + H2O <=> Xanthine + Ammonia (R01676, EC 3.5.4.3). Catalysed by guanine deaminase: GDA (104047560).
Step 4: Xanthine <=> Urate. Reaction R02103 (XDH), as in step 7 of module M00958. Alternatively: Reaction R02107 (XDH), as in step 7 of module M00958.

CMP-Neu5Ac/Neu5Gc biosynthesis, animals, UDP-GlcNAc => CMP-Neu5Ac => CMP-Neu5Gc (module M00955, complete in this genome)
Step 1: UDP-N-acetyl-alpha-D-glucosamine <=> N-Acetyl-D-mannosamine. UDP-N-acetyl-alpha-D-glucosamine + H2O <=> N-Acetyl-D-mannosamine + UDP (R00414, EC 3.2.1.183). Catalysed by bifunctional UDP-N-acetylglucosamine 2-epimerase / N-acetylmannosamine kinase: GNE (104043851).
Step 2: N-Acetyl-D-mannosamine <=> N-Acetyl-D-mannosamine 6-phosphate. ATP + N-Acetyl-D-mannosamine <=> ADP + N-Acetyl-D-mannosamine 6-phosphate (R02705, EC 2.7.1.60). Catalysed by bifunctional UDP-N-acetylglucosamine 2-epimerase / N-acetylmannosamine kinase: GNE.
Step 3: N-Acetyl-D-mannosamine 6-phosphate <=> N-Acetylneuraminate 9-phosphate. N-Acetylneuraminate 9-phosphate + Orthophosphate <=> N-Acetyl-D-mannosamine 6-phosphate + Phosphoenolpyruvate + H2O (R04435, EC 2.5.1.56, 2.5.1.57). Catalysed by sialic acid synthase: NANS (104046970).
Step 4: N-Acetylneuraminate 9-phosphate <=> N-Acetylneuraminate. N-Acetylneuraminate 9-phosphate + H2O <=> N-Acetylneuraminate + Orthophosphate (R01805, EC 3.1.3.29). Catalysed by N-acylneuraminate-9-phosphatase: NANP (104045723).
Step 5: N-Acetylneuraminate <=> CMP-N-acetylneuraminate. CTP + N-Acetylneuraminate <=> Diphosphate + CMP-N-acetylneuraminate (R01117, EC 2.7.7.43). Catalysed by N-acylneuraminate/3-deoxy-D-glycero-D-galacto-nononate cytidylyltransferase: CMAS (104043592).
Step 6: CMP-N-acetylneuraminate <=> CMP-N-glycoloylneuraminate. Reaction R01115. No gene is listed for this step.

Thyroid hormone biosynthesis, tyrosine => triiodothyronine/thyroxine (module M00043, complete in this genome)
Step 1: L-Tyrosine <=> 3-Iodo-L-tyrosine. Hydroiodic acid + 3-Iodo-L-tyrosine <=> Iodine + L-Tyrosine (R03539, EC 1.11.1.8). Catalysed by thyroid peroxidase: TPO (104047200).
Step 2: 3-Iodo-L-tyrosine <=> 3,5-Diiodo-L-tyrosine. Hydroiodic acid + 3,5-Diiodo-L-tyrosine <=> 3-Iodo-L-tyrosine + Iodine (R03973, EC 1.11.1.8). Catalysed by thyroid peroxidase: TPO.
Step 3: 3,5-Diiodo-L-tyrosine <=> Triiodothyronine. 3-Iodo-L-tyrosine + 3,5-Diiodo-L-tyrosine + Hydrogen peroxide <=> Triiodothyronine + Dehydroalanine + 2 H2O (R03953, EC 1.11.1.8). Catalysed by thyroid peroxidase: TPO.
Step 4: From the product of step 2: 3,5-Diiodo-L-tyrosine <=> Thyroxine. 2 3,5-Diiodo-L-tyrosine + Hydrogen peroxide <=> Thyroxine + Dehydroalanine + 2 H2O (R03208, EC 1.11.1.8). Catalysed by thyroid peroxidase: TPO.

Adenine ribonucleotide biosynthesis, IMP => ADP,ATP (module M00049, complete in this genome)
Step 1: IMP <=> N6-(1,2-Dicarboxyethyl)-AMP. GTP + IMP + L-Aspartate <=> GDP + Orthophosphate + N6-(1,2-Dicarboxyethyl)-AMP (R01135, EC 6.3.4.4). Catalysed by adenylosuccinate synthase: ADSS2 (104041581), ADSS1 (104051891).
Step 2: N6-(1,2-Dicarboxyethyl)-AMP <=> AMP. N6-(1,2-Dicarboxyethyl)-AMP <=> Fumarate + AMP (R01083, EC 4.3.2.2). Catalysed by adenylosuccinate lyase: ADSL (104039666).
Step 3: AMP => ADP. ATP + AMP <=> 2 ADP (R00127, EC 2.7.4.3). Catalysed by adenylate kinase: AK2 (104041379), AK4 (104046617), AK5 (104046750), AK8 (104047406), AK7 (104051874); adenylate kinase: AK6 (104039627); adenylate/nucleoside-diphosphate kinase: AK9. Alternatively: Nucleoside triphosphate + AMP <=> NDP + ADP (R00333, EC 2.7.4.10). Catalysed by nucleoside-triphosphate--adenylate kinase: AK3 (104040327).
Step 4: ADP <=> ATP. ATP + NDP <=> ADP + Nucleoside triphosphate (R00331, EC 2.7.4.6). Catalysed by nucleoside-diphosphate kinase: 104039592, NME1, NME7, NME3, NME6; adenylate/nucleoside-diphosphate kinase: AK9.

Inositol phosphate metabolism, PI=> PIP2 => Ins(1,4,5)P3 => Ins(1,3,4,5)P4 (module M00130, complete in this genome)
Step 1: 1-Phosphatidyl-D-myo-inositol <=> 1-Phosphatidyl-1D-myo-inositol 4-phosphate. ATP + 1-Phosphatidyl-D-myo-inositol <=> ADP + 1-Phosphatidyl-1D-myo-inositol 4-phosphate (R03361, EC 2.7.1.67). Catalysed by phosphatidylinositol 4-kinase A: PI4KA (104045486); phosphatidylinositol 4-kinase type 2: PI4K2B (104039633).
Step 2: 1-Phosphatidyl-1D-myo-inositol 4-phosphate <=> 1-Phosphatidyl-D-myo-inositol 4,5-bisphosphate. ATP + 1-Phosphatidyl-1D-myo-inositol 4-phosphate <=> ADP + 1-Phosphatidyl-D-myo-inositol 4,5-bisphosphate (R03469, EC 2.7.1.68). Catalysed by 1-phosphatidylinositol-4-phosphate 5-kinase: PIP5K1A (104042488), 104042959, PIP5K1C (104051128).
Step 3: 1-Phosphatidyl-D-myo-inositol 4,5-bisphosphate <=> D-myo-Inositol 1,4,5-trisphosphate. 1-Phosphatidyl-D-myo-inositol 4,5-bisphosphate + H2O <=> D-myo-Inositol 1,4,5-trisphosphate + 1,2-Diacyl-sn-glycerol (R03435, EC 3.1.4.11). Catalysed by phosphatidylinositol phospholipase C, gamma-1: PLCG1 (104044798); phosphatidylinositol phospholipase C, delta: PLCD4 (104042977), PLCD1 (104049119); phosphatidylinositol phospholipase C, beta: PLCB2 (104042484), PLCB4 (104042697), PLCB1 (104045382); phosphatidylinositol phospholipase C, gamma-2: PLCG2 (104048375); phosphatidylinositol phospholipase C, zeta: PLCZ1 (104046203); phosphatidylinositol phospholipase C, eta: PLCH1 (104052372).
Step 4: D-myo-Inositol 1,4,5-trisphosphate <=> 1D-myo-Inositol 1,3,4,5-tetrakisphosphate. ATP + D-myo-Inositol 1,4,5-trisphosphate <=> ADP + 1D-myo-Inositol 1,3,4,5-tetrakisphosphate (R03433, EC 2.7.1.127). Catalysed by 1D-myo-inositol-triphosphate 3-kinase: ITPKA (104042302).

Histidine degradation, histidine => N-formiminoglutamate => glutamate (module M00045, complete in this genome)
Step 1: L-Histidine <=> Urocanate. L-Histidine <=> Urocanate + Ammonia (R01168, EC 4.3.1.3). Catalysed by histidine ammonia-lyase: HAL (104046353).
Step 2: Urocanate <=> 4-Imidazolone-5-propanoate. 4-Imidazolone-5-propanoate <=> Urocanate + H2O (R02914, EC 4.2.1.49). Catalysed by urocanate hydratase: UROC1 (104042501).
Step 3: 4-Imidazolone-5-propanoate <=> N-Formimino-L-glutamate. 4-Imidazolone-5-propanoate + H2O <=> N-Formimino-L-glutamate (R02288, EC 3.5.2.7). Catalysed by imidazolonepropionase: AMDHD1 (104048468).
Step 4: N-Formimino-L-glutamate <=> N-Formyl-L-glutamate. Reaction R02286. No gene is listed for this step.
Step 5: N-Formyl-L-glutamate <=> L-Glutamate. Reaction R00525. No gene is listed for this step.
* Alternative to steps 4-5: N-Formimino-L-glutamate <=> L-Glutamate. 5-Formiminotetrahydrofolate + L-Glutamate <=> Tetrahydrofolate + N-Formimino-L-glutamate (R02287, EC 2.1.2.5). Catalysed by glutamate formiminotransferase / formiminotetrahydrofolate cyclodeaminase: FTCD (104046025).

Sulfoglycolipids biosynthesis, ceramide/1-alkyl-2-acylglycerol => sulfatide/seminolipid (module M00067, complete in this genome)
Step 1: N-Acylsphingosine <=> Galactosylceramide. UDP-alpha-D-galactose + N-Acylsphingosine <=> UDP + Galactosylceramide (R01500, EC 2.4.1.47). Catalysed by ceramide galactosyltransferase: UGT8 (104047043), 104051037.
Step 2: Galactosylceramide <=> Sulfatide. 3'-Phosphoadenylyl sulfate + Galactosylceramide <=> Adenosine 3',5'-bisphosphate + Sulfatide (R04017, EC 2.8.2.11). Catalysed by galactosylceramide sulfotransferase: GAL3ST1 (104043117).
Step 3: New starting compound: 1-Alkyl-2-acylglycerol <=> Galactosyl-1-alkyl-2-acylglycerol. 1-Alkyl-2-acylglycerol + UDP-alpha-D-galactose <=> Galactosyl-1-alkyl-2-acylglycerol + UDP (R10804, EC 2.4.1.47). Catalysed by ceramide galactosyltransferase: UGT8, 104051037.
Step 4: Galactosyl-1-alkyl-2-acylglycerol <=> Seminolipid. 3'-Phosphoadenylyl sulfate + Galactosyl-1-alkyl-2-acylglycerol <=> Adenosine 3',5'-bisphosphate + Seminolipid (R10805, EC 2.8.2.11). Catalysed by galactosylceramide sulfotransferase: GAL3ST1.

Fatty acid biosynthesis, initiation (module M00082, complete in this genome)
Step 1: Acetyl-CoA <=> Malonyl-CoA. ATP + Acetyl-CoA + HCO3- <=> ADP + Orthophosphate + Malonyl-CoA (R00742, EC 6.4.1.2). Catalysed by acetyl-CoA carboxylase / biotin carboxylase 1: ACACA (104043878).
Step 2: Malonyl-CoA <=> Malonyl-[acyl-carrier protein]. Malonyl-CoA + Acyl-carrier protein <=> CoA + Malonyl-[acyl-carrier protein] (R01626, EC 2.3.1.39, 2.3.1.85). Catalysed by [acyl-carrier-protein] S-malonyltransferase: MCAT (104050811); fatty acid synthase, animal type: FASN.
Step 3: From the substrate of step 1: Acetyl-CoA <=> Acetyl-[acyl-carrier protein]. Acetyl-CoA + Acyl-carrier protein <=> CoA + Acetyl-[acyl-carrier protein] (R01624, EC 2.3.1.85). Catalysed by fatty acid synthase, animal type: FASN.
Step 4: Acetyl-[acyl-carrier protein] + Malonyl-[acyl-carrier protein] <=> Acetoacetyl-[acp]. Reaction R04355 (FASN, OXSM), as in step 1 of module M00083.

Triacylglycerol biosynthesis (module M00089, complete in this genome)
Step 1: sn-Glycerol 3-phosphate <=> 1-Acyl-sn-glycerol 3-phosphate. sn-Glycerol 3-phosphate + Acyl-CoA <=> 1-Acyl-sn-glycerol 3-phosphate + CoA (R00851, EC 2.3.1.15). Catalysed by glycerol-3-phosphate O-acyltransferase 1/2: GPAM (104042882); glycerol-3-phosphate O-acyltransferase 3/4: 104047632, 104049560, GPAT4 (104051367).
Step 2: 1-Acyl-sn-glycerol 3-phosphate <=> Phosphatidate. Phosphatidate + CoA <=> 1-Acyl-sn-glycerol 3-phosphate + Acyl-CoA (R02241, EC 2.3.1.51). Catalysed by lysophosphatidate acyltransferase: AGPAT2 (104044743); lysocardiolipin and lysophospholipid acyltransferase: LCLAT1 (104053814); lysophospholipid acyltransferase 1/2: MBOAT2 (104045982), MBOAT1 (104047274); lysophosphatidic acid acyltransferase / lysophosphatidylinositol acyltransferase: AGPAT3 (104044597).
Step 3: Phosphatidate <=> 1,2-Diacyl-sn-glycerol. Phosphatidate + H2O <=> 1,2-Diacyl-sn-glycerol + Orthophosphate (R02239, EC 3.1.3.4). Catalysed by phospholipid phosphatase: PLPP2 (104044839), PLPP3 (104045831), PLPP1 (104051219); phosphatidate phosphatase LPIN: LPIN3 (104044439), LPIN2 (104046457), LPIN1 (104050922).
Step 4: 1,2-Diacyl-sn-glycerol <=> Triacylglycerol. Triacylglycerol + CoA <=> 1,2-Diacyl-sn-glycerol + Acyl-CoA (R02251, EC 2.3.1.20). Catalysed by diacylglycerol O-acyltransferase 2: DGAT2 (104049548).

UDP-GlcNAc biosynthesis, eukaryotes, Fru-6P => UDP-GlcNAc (module M00892, complete in this genome)
Step 1: D-Fructose 6-phosphate <=> D-Glucosamine 6-phosphate. L-Glutamine + D-Fructose 6-phosphate <=> L-Glutamate + D-Glucosamine 6-phosphate (R00768, EC 2.6.1.16). Catalysed by glutamine---fructose-6-phosphate transaminase (isomerizing): GFPT2 (104046126), GFPT1 (104048387).
Step 2: D-Glucosamine 6-phosphate <=> N-Acetyl-D-glucosamine 6-phosphate. Acetyl-CoA + D-Glucosamine 6-phosphate <=> CoA + N-Acetyl-D-glucosamine 6-phosphate (R02058, EC 2.3.1.4). Catalysed by glucosamine-phosphate N-acetyltransferase: GNPNAT1 (104040370).
Step 3: N-Acetyl-D-glucosamine 6-phosphate <=> N-Acetyl-alpha-D-glucosamine 1-phosphate (R08193, EC 5.4.2.3). Catalysed by phosphoacetylglucosamine mutase: PGM3 (104050919).
Step 4: N-Acetyl-alpha-D-glucosamine 1-phosphate <=> UDP-N-acetyl-alpha-D-glucosamine. UTP + N-Acetyl-alpha-D-glucosamine 1-phosphate <=> Diphosphate + UDP-N-acetyl-alpha-D-glucosamine (R00416, EC 2.7.7.23). Catalysed by UDP-N-acetylglucosamine/UDP-N-acetylgalactosamine diphosphorylase: UAP1 (104042282), UAP1L1 (104045945).

Proline metabolism (module M00972, complete in this genome)
Step 1: L-Ornithine <=> L-Glutamate 5-semialdehyde. L-Ornithine + 2-Oxoglutarate <=> L-Glutamate 5-semialdehyde + L-Glutamate (R00667, EC 2.6.1.13). Catalysed by ornithine--oxo-acid transaminase: OAT (104049375).
